Cell Envelope Biosynthesis in an organism or community that the file does not name
Subsystem of SRR9220644.asm1 (Gibbons-Lab/2021_microbiome_course_data), a genome-scale metabolic model of an organism or community that the file does not name. It holds 40 reactions and 26 genes.
The model file names no subsystems; reactions are grouped by the subsystem or pathway that their identifiers have in BiGG, VMH, KEGG or MetaCyc, so a group may be only a fragment of its pathway.

reaction | equation | compartment | EC | gene rule | PMID
3HAD80: 3-hydroxyacyl-[acyl-carrier-protein] dehydratase (n-C8:0) | (R)-3-Hydroxyoctanoyl-[acyl-carrier protein] => H2O + Trans-Oct-2-enoyl-[acyl-carrier protein] | cytosol | 2.3.1.-, 2.3.1.85, 2.3.1.86, 4.2.1.58, 4.2.1.59, 4.2.1.61 | k141_104_29 | -
EAR80x: Enoyl-[acyl-carrier-protein] reductase (NADH) (n-C8:0) | H+ + Nicotinamide adenine dinucleotide - reduced + Trans-Oct-2-enoyl-[acyl-carrier protein] => Nicotinamide adenine dinucleotide + Octanoyl-ACP (n-C8:0ACP) | cytosol | 2.3.1.- | k141_75_7 | -
FA80ACPHi: Fatty-acyl-ACP hydrolase | H2O + Octanoyl-ACP (n-C8:0ACP) => Acyl carrier protein + H+ + Octanoate (n-C8:0) | cytosol | 3.1.2.21 | - | -
AACPS2: Acyl-[acyl-carrier-protein] synthetase  (n-C14:1) | Acyl carrier protein + ATP + Tetradecenoate (n-C14:1) => AMP + Diphosphate + Cis-tetradec-7-enoyl-[acyl-carrier protein] (n-C14:1) | cytosol | 6.2.1.20 | k141_170_40 | -
FA141ACPHi: Fatty-acyl-ACP hydrolase | H2O + Cis-tetradec-7-enoyl-[acyl-carrier protein] (n-C14:1) => Acyl carrier protein + H+ + Tetradecenoate (n-C14:1) | cytosol | 3.1.2.14 | k141_155_130 | -
AACPS4: Acyl-[acyl-carrier-protein] synthetase  (n-C16:1) | Acyl carrier protein + ATP + Hexadecenoate (n-C16:1) => AMP + Cis-hexadec-9-enoyl-[acyl-carrier protein] (n-C16:1) + Diphosphate | cytosol | - | k141_170_40 | -
FA161ACPHi: Fatty-acyl-ACP hydrolase | H2O + Cis-hexadec-9-enoyl-[acyl-carrier protein] (n-C16:1) => Acyl carrier protein + H+ + Hexadecenoate (n-C16:1) | cytosol | 3.1.2.14 | k141_155_130 | -
AACPS7: Acyl-[acyl-carrier-protein] synthetase  (n-C12:0) | Acyl carrier protein + ATP + Dodecanoate (n-C12:0) => AMP + Dodecanoyl-ACP (n-C12:0ACP) + Diphosphate | cytosol | 6.2.1. | k141_170_40 | -
FA120ACPHi: Fatty-acyl-ACP hydrolase | Dodecanoyl-ACP (n-C12:0ACP) + H2O => Acyl carrier protein + Dodecanoate (n-C12:0) + H+ | cytosol | 3.1.2.21 | k141_155_130 | -
AACPS9: Acyl-[acyl-carrier-protein] synthetase  (n-C8:0) | Acyl carrier protein + ATP + Octanoate (n-C8:0) => AMP + Octanoyl-ACP (n-C8:0ACP) + Diphosphate | cytosol | 6.2.1. | k141_170_40 | -
EAR80y: Enoyl-[acyl-carrier-protein] reductase (NADPH) (n-C8:0) | H+ + Nicotinamide adenine dinucleotide phosphate - reduced + Trans-Oct-2-enoyl-[acyl-carrier protein] => Nicotinamide adenine dinucleotide phosphate + Octanoyl-ACP (n-C8:0ACP) | cytosol | 2.3.1.86 | k141_75_7 | -
ALAALAr: D-alanine-D-alanine ligase (reversible) | 2 D-Alanine + ATP <=> ADP + D-Alanyl-D-alanine + H+ + Phosphate | cytosol | 6.3.2.4 | k141_65_55 | -
UGMDDS: UDP-N-acetylmuramoyl-L-alanyl-D-glutamyl-meso-2,6-diaminopimeloyl-D-alanyl-D-alanine synthetase | D-Alanyl-D-alanine + ATP + UDP-N-acetylmuramoyl-L-alanyl-D-gamma-glutamyl-meso-2,6-diaminopimelate => ADP + H+ + Phosphate + UDP-N-acetylmuramoyl-L-alanyl-D-glutamyl-meso-2,6-diaminopimeloyl-D-alanyl-D-alanine | cytosol | 6.3.2.10 | k141_65_56 | -
PAPPT3: Phospho-N-acetylmuramoyl-pentapeptide-transferase (meso-2,6-diaminopimelate) | Undecaprenyl phosphate + UDP-N-acetylmuramoyl-L-alanyl-D-glutamyl-meso-2,6-diaminopimeloyl-D-alanyl-D-alanine => Undecaprenyl-diphospho-N-acetylmuramoyl-L-alanyl-D-glutamyl-meso-2,6-diaminopimeloyl-D-alanyl-D-alanine + UMP | cytosol | 2.7.8.13 | k141_142_47 | -
UAGPT3: UDP-N-acetylglucosamine-N-acetylmuramyl-(pentapeptide)pyrophosphoryl-undecaprenol N-acetylglucosamine transferase | UDP-N-acetyl-D-glucosamine + Undecaprenyl-diphospho-N-acetylmuramoyl-L-alanyl-D-glutamyl-meso-2,6-diaminopimeloyl-D-alanyl-D-alanine => H+ + Undecaprenyl-diphospho-N-acetylmuramoyl-(N-acetylglucosamine)-L-ala-D-glu-meso-2,6-diaminopimeloyl-D-ala-D-ala + UDP | cytosol | 2.4.1.227 | k141_142_49 | -
FACOAE120: Fatty-acid-CoA thioesterase (dodecanoate) | Dodecanoyl-CoA (n-C12:0CoA) + H2O => Coenzyme A + Dodecanoate (n-C12:0) + H+ | cytosol | 3.1.2.2 | - | -
FACOAE140: Fatty-acid-CoA thioesterase (tetradecanoate) | H2O + Tetradecanoyl-CoA (n-C14:0CoA) => Coenzyme A + H+ + Tetradecanoate (n-C14:0) | cytosol | 3.1.2.2 | - | -
FACOAE160: Fatty-acid-CoA thioesterase (hexadecanoate) | H2O + Palmitoyl-CoA (n-C16:0CoA) => Coenzyme A + H+ + Hexadecanoate (n-C16:0) | cytosol | 3.1.2.2, 3.1.2.22 | - | -
FACOAE180: Fatty-acid-CoA thioesterase (octadecanoate) | H2O + Stearoyl-CoA (n-C18:0CoA) => Coenzyme A + H+ + Octadecanoate (n-C18:0) | cytosol | 3.1.2.2 | - | -
FACOAE181: Fatty-acid-CoA thioesterase (octadecenoate) | H2O + Octadecenoyl-CoA (n-C18:1CoA) => Coenzyme A + H+ + Octadecenoate (n-C18:1) | cytosol | - | - | -
FACOAL141t2pp: Fatty-acid-CoA ligase (tetradecenoate transport via vectoral Co-A coupling) | ATP [cytosol] + Coenzyme A [cytosol] + H+ [periplasm] + Tetradecenoate (n-C14:1) [periplasm] => AMP [cytosol] + H+ [cytosol] + Diphosphate [cytosol] + Tetradecenoyl-CoA (n-C14:1CoA) [cytosol] | several | - | - | -
FACOAE141: Fatty-acid-CoA thioesterase (tetradecenoate) | H2O + Tetradecenoyl-CoA (n-C14:1CoA) => Coenzyme A + H+ + Tetradecenoate (n-C14:1) | cytosol | - | - | -
FACOAL161t2pp: Fatty-acid-CoA ligase (hexadecenoate transport via vectoral Co-A coupling) | ATP [cytosol] + Coenzyme A [cytosol] + H+ [periplasm] + Hexadecenoate (n-C16:1) [periplasm] => AMP [cytosol] + H+ [cytosol] + Hexadecenoyl-CoA (n-C16:1CoA) [cytosol] + Diphosphate [cytosol] | several | - | - | -
FACOAE161: Fatty-acid-CoA thioesterase (hexadecenoate) | H2O + Hexadecenoyl-CoA (n-C16:1CoA) => Coenzyme A + H+ + Hexadecenoate (n-C16:1) | cytosol | - | - | -
G1PACT: Glucosamine-1-phosphate N-acetyltransferase | Acetyl-CoA + D-Glucosamine 1-phosphate => N-Acetyl-D-glucosamine 1-phosphate + Coenzyme A + H+ | cytosol | 2.3.1.157, 2.3.1.4 | k141_164_25 | -
UAGDP: UDP-N-acetylglucosamine diphosphorylase | N-Acetyl-D-glucosamine 1-phosphate + H+ + UTP => Diphosphate + UDP-N-acetyl-D-glucosamine | cytosol | 2.7.7.23 | k141_164_25 | -
UAGCVT: UDP-N-acetylglucosamine 1-carboxyvinyltransferase | Phosphoenolpyruvate + UDP-N-acetyl-D-glucosamine => Phosphate + UDP-N-acetyl-3-O-(1-carboxyvinyl)-D-glucosamine | cytosol | 2.5.1.7 | k141_162_2 or k141_78_11 | -
UAPGR: UDP-N-acetylenolpyruvoylglucosamine reductase | H+ + Nicotinamide adenine dinucleotide phosphate - reduced + UDP-N-acetyl-3-O-(1-carboxyvinyl)-D-glucosamine => Nicotinamide adenine dinucleotide phosphate + UDP-N-acetylmuramate | cytosol | 1.3.1.98 | k141_145_13 | -
UAMAS: UDP-N-acetylmuramoyl-L-alanine synthetase | L-Alanine + ATP + UDP-N-acetylmuramate => ADP + H+ + Phosphate + UDP-N-acetylmuramoyl-L-alanine | cytosol | 6.3.2.8 | k141_122_42 | -
UAMAGS: UDP-N-acetylmuramoyl-L-alanyl-D-glutamate synthetase | ATP + D-Glutamate + UDP-N-acetylmuramoyl-L-alanine => ADP + H+ + Phosphate + UDP-N-acetylmuramoyl-L-alanyl-D-glutamate | cytosol | 6.3.2.9 | k141_142_48 | -
UAAGDS: UDP-N-acetylmuramoyl-L-alanyl-D-glutamyl-meso-2,6-diaminopimelate synthetase | Meso-2,6-Diaminoheptanedioate + ATP + UDP-N-acetylmuramoyl-L-alanyl-D-glutamate => ADP + H+ + Phosphate + UDP-N-acetylmuramoyl-L-alanyl-D-gamma-glutamyl-meso-2,6-diaminopimelate | cytosol | 6.3.2.13 | k141_142_48 or k141_65_56 or k141_84_8 | -
GALUi: UTP-glucose-1-phosphate uridylyltransferase (irreversible) | D-Glucose 1-phosphate + H+ + UTP => Diphosphate + UDPglucose | cytosol | 2.7.7.64, 2.7.7.9 | k141_162_35 or k141_58_17 or k141_74_27 | -
GF6PTA: Glutamine-fructose-6-phosphate transaminase | D-Fructose 6-phosphate + L-Glutamine => D-Glucosamine 6-phosphate + L-Glutamate | cytosol | 2.6.1.16 | k141_151_2 or k141_98_13 | -
PGAMT: Phosphoglucosamine mutase | D-Glucosamine 1-phosphate <=> D-Glucosamine 6-phosphate | cytosol | 5.4.2.10 | k141_36_30 or k141_3_4 | -
GLUR: Glutamate racemase | D-Glutamate <=> L-Glutamate | cytosol | 5.1.1.3 | k141_75_13 | -
MI1PP: Myo-inositol 1-phosphatase | H2O + 1D-myo-Inositol 1-phosphate => Myo-Inositol + Phosphate | cytosol | 3.1.3.25 | k141_154_50 | -
UDCPDP: Undecaprenyl-diphosphatase | H2O + Undecaprenyl diphosphate => H+ + Phosphate + Undecaprenyl phosphate | cytosol | - | k141_154_26 or k141_42_11 | -
UDCPDPex: Undecaprenyl-diphosphatase (periplasm) | H2O + Undecaprenyl diphosphate => H+ + Phosphate + Undecaprenyl phosphate | extracellular space | - | k141_154_26 | -
GDPMNP: GDP-mannose phyrophosphatase | GDP-D-mannose + H2O => GMP + 2 H+ + D-Mannose 1-phosphate | cytosol | 3.6.1.-, 3.6.1.21 | - | -
MAN1PT2: Mannose-1-phosphate guanylyltransferase (GDP) | GDP + H+ + D-Mannose 1-phosphate => GDP-D-mannose + Phosphate | cytosol | 2.7.7.22 | k141_74_27 | -